Transport in an organism or community that the file does not name
Subsystem of SRR9205536.asm1 (Gibbons-Lab/2021_microbiome_course_data), a genome-scale metabolic model of an organism or community that the file does not name. It holds 107 reactions and 55 genes.
The model file names no subsystems; reactions are grouped by the subsystem or pathway that their identifiers have in BiGG, VMH, KEGG or MetaCyc, so a group may be only a fragment of its pathway.

- 3 methylbutanoic acid [cytosol] + H+ [cytosol] <=> 3 methylbutanoic acid [extracellular space] + H+ [extracellular space]. 3 methylbutanoic acid transport H symport, no gene assigned.
- Trans 4 Hydroxy L proline [extracellular space] <=> Trans 4 Hydroxy L proline [cytosol]. Trans-4-Hydroxy-L-proline transport (transport mechanism unknown - evidence from biolog data), no gene assigned.
- N-Acetyl-D-glucosamine [extracellular space] + Phosphoenolpyruvate [cytosol] => N-Acetyl-D-glucosamine 6-phosphate [cytosol] + Pyruvate [cytosol]. N-Acetyl-D-glucosamine transport via PEP:Pyr PTS, encoded by k141_31_62. MetaNetX MNXR95253.
- D-Galactose [extracellular space] + Phosphoenolpyruvate [cytosol] <=> D-Galactose 6-phosphate [cytosol] + Pyruvate [cytosol]. Galactose transport via PTS, encoded by k141_31_62.
- L-Alanine [extracellular space] + ATP [cytosol] + H2O [cytosol] => ADP [cytosol] + L-Alanine [cytosol] + H+ [cytosol] + Phosphate [cytosol]. L-alanine transport via ABC system, encoded by k141_19_232 or k141_30_19 or k141_50_28. MetaNetX MNXR95703.
- Arbutin 6-phosphate [extracellular space] <=> Arbutin 6-phosphate [cytosol]. ARBT6Pt, no gene assigned.
- Arbutin [extracellular space] + Phosphoenolpyruvate [cytosol] => Arbutin 6-phosphate [cytosol] + Pyruvate [cytosol]. Arbutin transport via PEPPyr PTS, encoded by k141_31_62. Rhea 34943, 34944; MetaNetX MNXR95932.
- L-Arabinose [extracellular space] + H+ [extracellular space] => L-Arabinose [cytosol] + H+ [cytosol]. L-arabinose transport via proton symport, encoded by k141_68_205. MetaNetX MNXR95936.
- L-Aspartate [extracellular space] + ATP [cytosol] + H2O [cytosol] => ADP [cytosol] + L-Aspartate [cytosol] + H+ [cytosol] + Phosphate [cytosol]. L-aspartate transport via ABC system (EC 3.6.3.21), encoded by k141_19_232 or k141_40_25 or k141_50_28. Rhea 29039, 29040; MetaNetX MNXR96103.
- ATP [cytosol] + Calcium [cytosol] + H2O [cytosol] => ADP [cytosol] + Calcium [extracellular space] + H+ [cytosol] + Phosphate [cytosol]. Calcium efflux  via ABC system (EC 3.6.3.8), encoded by k141_5_214. Rhea 18105, 18106; MetaNetX MNXR96435.
- ATP [cytosol] + Cadmium [cytosol] + H2O [cytosol] => ADP [cytosol] + Cadmium [extracellular space] + H+ [cytosol] + Phosphate [cytosol]. Cadmium transport out via ABC system (EC 3.6.3.3, 3.6.3.46), encoded by k141_68_198 or k141_68_93. Rhea 12132, 12133; MetaNetX MNXR96495.
- Cadmium [cytosol] + H+ [extracellular space] + Potassium [extracellular space] => Cadmium [extracellular space] + H+ [cytosol] + Potassium [cytosol]. Cadminum transport out via antiport, encoded by k141_68_34. MetaNetX MNXR96498.
- ATP [cytosol] + Choline [extracellular space] + H2O [cytosol] => ADP [cytosol] + Choline [cytosol] + H+ [cytosol] + Phosphate [cytosol]. Choline transport via ABC system, encoded by k141_19_163 or k141_35_19. Rhea 38715, 38716; MetaNetX MNXR96691.
- ATP [cytosol] + L-Cysteine [extracellular space] + H2O [cytosol] => ADP [cytosol] + L-Cysteine [cytosol] + H+ [cytosol] + Phosphate [cytosol]. L-cysteine transport via ABC system (EC 3.6.3.21), encoded by k141_13_165 or k141_19_232 or k141_50_28. Rhea 29783, 29784; MetaNetX MNXR97025.
- Chloride [extracellular space] <=> Chloride [cytosol]. Major Facilitator(MFS) TCDB:2.A.1.14.6, encoded by k141_35_84. Rhea 29823, 29824; MetaNetX MNXR96797.
- D-Alanine [extracellular space] + H+ [extracellular space] => D-Alanine [cytosol] + H+ [cytosol]. D-alanine transport via proton symport, encoded by k141_68_233. Rhea 28903, 28904; MetaNetX MNXR97135.
- Dodecanoate (n-C12:0) [periplasm] + H+ [periplasm] => Dodecanoate (n-C12:0) [cytosol] + H+ [cytosol]. Dodecanoate transport via proton symport, no gene assigned. MetaNetX MNXR97210.
- Dihydroxyacetone [extracellular space] <=> Dihydroxyacetone [cytosol]. Dihydroxyacetone transport via facilitated diffusion, encoded by k141_53_176. MetaNetX MNXR97367.
- Diacetyl [cytosol] <=> Diacetyl [extracellular space]. Diacetyl diffusion, no gene assigned.
- H+ [extracellular space] + D-Serine [extracellular space] => H+ [cytosol] + D-Serine [cytosol]. D-serine transport via proton symport, encoded by k141_68_233. MetaNetX MNXR97798.
- Ethanolamine [extracellular space] + H+ [extracellular space] => Ethanolamine [cytosol] + H+ [cytosol]. Ethanolamine transport inout via proton symport, no gene assigned. MetaNetX MNXR97975.
- ATP [cytosol] + Fe2+ [extracellular space] + H2O [cytosol] => ADP [cytosol] + Fe2+ [cytosol] + H+ [cytosol] + Phosphate [cytosol]. Iron (II) transport via ABC system, encoded by k141_31_44 or k141_68_355. MetaNetX MNXR99504.
- ATP [cytosol] + Iron (Fe3+) [extracellular space] + H2O [cytosol] => ADP [cytosol] + Iron (Fe3+) [cytosol] + H+ [cytosol] + Phosphate [cytosol]. Iron (III) transport via ABC system (EC 3.6.3.30), encoded by k141_53_50 or k141_68_355 or k141_68_356 or k141_68_88 or (k141_19_232 and k141_30_19) or (k141_53_50 and k141_68_356) or (k141_68_355 and k141_68_356). Rhea 12332, 12333; MetaNetX MNXR99525.
- ATP [cytosol] + 2 Citrate [extracellular space] + Iron (Fe3+) [extracellular space] + H2O [cytosol] => ADP [cytosol] + 2 Citrate [cytosol] + Iron (Fe3+) [cytosol] + H+ [cytosol] + Phosphate [cytosol]. Iron  III  dicitrate transport via ABC system, encoded by k141_68_356 or k141_68_400 or (k141_68_356 and k141_68_88). MetaNetX MNXR99538.
- Formate [extracellular space] + H+ [extracellular space] => Formate [cytosol] + H+ [cytosol]. Formate transport in via proton symport, encoded by k141_13_132. MetaNetX MNXR99621.
- D-Fructose [extracellular space] + Phosphoenolpyruvate [cytosol] => D-Fructose 1-phosphate [cytosol] + Pyruvate [cytosol]. D-fructose transport via PEP:Pyr PTS, encoded by k141_31_62. MetaNetX MNXR99661.
- D-Fructose [periplasm] + H+ [periplasm] => D-Fructose [cytosol] + H+ [cytosol]. D-fructose transport in via proton symport (periplasm), encoded by k141_68_205. MetaNetX MNXR99664.
- Galactitol [extracellular space] + Phosphoenolpyruvate [cytosol] => Galactitol 1-phosphate [cytosol] + Pyruvate [cytosol]. Galactitol transport via PEP:Pyr PTS, encoded by k141_31_62. MetaNetX MNXR100018.
- D-Galacturonate [extracellular space] <=> D-Galacturonate [cytosol]. D-Galacturonate transport (transport mechanism unknown - evidence from biolog data), no gene assigned.
- D-Galacturonate [extracellular space] + H+ [extracellular space] => D-Galacturonate [cytosol] + H+ [cytosol]. D-galacturonate transport via proton symport, reversible, encoded by k141_53_236. MetaNetX MNXR100020.
- D-Galactose [extracellular space] + H+ [extracellular space] => D-Galactose [cytosol] + H+ [cytosol]. D galactose transport in via proton symport, encoded by k141_68_205. Rhea 29019, 29020; MetaNetX MNXR100026.
- D-Glucosamine [extracellular space] + Phosphoenolpyruvate [cytosol] => D-Glucosamine 6-phosphate [cytosol] + Pyruvate [cytosol]. D-glucosamine transport via PEP:Pyr PTS, encoded by k141_31_62. MetaNetX MNXR100034.
- D-Glucuronate [extracellular space] + H+ [extracellular space] => D-Glucuronate [cytosol] + H+ [cytosol]. D-glucuronate transport via proton symport, reversible, encoded by k141_53_104 or k141_53_236. Rhea 28955, 28956; MetaNetX MNXR100234.
- D-Glucose [extracellular space] + Phosphoenolpyruvate [cytosol] => D-Glucose 6-phosphate [cytosol] + Pyruvate [cytosol]. D-glucose transport via PEP:Pyr PTS, encoded by k141_31_62. MetaNetX MNXR100237.
- ATP [cytosol] + L-Glutamine [extracellular space] + H2O [cytosol] => ADP [cytosol] + L-Glutamine [cytosol] + H+ [cytosol] + Phosphate [cytosol]. L-glutamine transport via ABC system (EC 3.6.3.21), encoded by k141_13_165 or k141_19_232 or k141_19_45 or k141_40_25 or k141_50_28. Rhea 29895, 29896; MetaNetX MNXR100258.
- ATP [cytosol] + Beta-1,3/1,4-glucan (Barley, n=6, Glc beta1->3,4 Glc) [extracellular space] + H2O [cytosol] => ADP [cytosol] + Beta-1,3/1,4-glucan (Barley, n=6, Glc beta1->3,4 Glc) [cytosol] + H+ [cytosol] + Phosphate [cytosol]. Glucan transport via ATP transporter, no gene assigned. MetaNetX MNXR100279.
- ATP [cytosol] + Beta-1,3/1,4-glucan (Barley, n=4, Glc beta1->3,4 Glc) [extracellular space] + H2O [cytosol] => ADP [cytosol] + Beta-1,3/1,4-glucan (Barley, n=4, Glc beta1->3,4 Glc) [cytosol] + H+ [cytosol] + Phosphate [cytosol]. Glucan transport via ATP transporter, no gene assigned. MetaNetX MNXR100280.
- ATP [cytosol] + L-Glutamate [extracellular space] + H2O [cytosol] => ADP [cytosol] + L-Glutamate [cytosol] + H+ [cytosol] + Phosphate [cytosol]. L-glutamate transport via ABC system (EC 3.6.3.21), encoded by k141_19_232 or k141_40_25 or k141_50_28. Rhea 29035, 29036; MetaNetX MNXR100299.
- Glycerol 3-phosphate [extracellular space] + H+ [extracellular space] => Glycerol 3-phosphate [cytosol] + H+ [cytosol]. Glycerol 3 phosphate transport in via proton symport, encoded by k141_35_11. MetaNetX MNXR100309.
- ATP [cytosol] + Glycine betaine [extracellular space] + H2O [cytosol] => ADP [cytosol] + Glycine betaine [cytosol] + H+ [cytosol] + Phosphate [cytosol]. Glycine betaine transport via ABC system, encoded by k141_19_163 or k141_30_19 or k141_35_19 or k141_68_88. Rhea 32783, 32784; MetaNetX MNXR100314.
- Glycerol 3-phosphate [extracellular space] + Phosphate [cytosol] => Glycerol 3-phosphate [cytosol] + Phosphate [extracellular space]. Glycerol-3-phosphate : phosphate antiporter, encoded by k141_35_11. Rhea 29015, 29016; MetaNetX MNXR100321.
- ATP [cytosol] + Glycine [periplasm] + H2O [cytosol] => ADP [cytosol] + Glycine [cytosol] + H+ [cytosol] + Phosphate [cytosol]. Glycine transport via ABC system, encoded by k141_30_19 or k141_40_25. MetaNetX MNXR100367.
- ATP [cytosol] + Reduced glutathione [extracellular space] + H2O [cytosol] => ADP [cytosol] + Reduced glutathione [cytosol] + H+ [cytosol] + Phosphate [cytosol]. Glutathione transport, encoded by k141_13_165 or k141_40_25.
- Hydrogen sulfide [cytosol] <=> Hydrogen sulfide [extracellular space]. H2s transport (diffusion), spontaneous (no gene). MetaNetX MNXR100494.
- H+ [periplasm] + Hexadecanoate (n-C16:0) [periplasm] => H+ [cytosol] + Hexadecanoate (n-C16:0) [cytosol]. Hexadecanoate transport via proton symport, no gene assigned. MetaNetX MNXR100583.
- ATP [cytosol] + H2O [cytosol] + L-Histidine [extracellular space] => ADP [cytosol] + H+ [cytosol] + L-Histidine [cytosol] + Phosphate [cytosol]. L-histidine transport via ABC system (EC 3.6.3.21), encoded by k141_19_232 or k141_35_15 or k141_50_28. Rhea 29891, 29892; MetaNetX MNXR100644.
- ATP [cytosol] + H2O [cytosol] + L-Isoleucine [extracellular space] => ADP [cytosol] + H+ [cytosol] + L-Isoleucine [cytosol] + Phosphate [cytosol]. L-isoleucine transport via ABC system, encoded by k141_19_232 or k141_30_19 or k141_50_28. Rhea 29819, 29820; MetaNetX MNXR100821.
- Myo-Inositol [extracellular space] <=> Myo-Inositol [cytosol]. Myo-Inositol transport (transport mechanism unknown - evidence from biolog data), no gene assigned.
- ATP [cytosol] + H2O [cytosol] + Myo-Inositol [extracellular space] => ADP [cytosol] + H+ [cytosol] + Myo-Inositol [cytosol] + Phosphate [cytosol]. Inositol transport in via ABC transport, encoded by k141_19_232. MetaNetX MNXR100846.
- H+ [extracellular space] + Myo-Inositol [extracellular space] => H+ [cytosol] + Myo-Inositol [cytosol]. Inositol transport in via proton symport, encoded by k141_68_205. MetaNetX MNXR100841.
- ATP [cytosol] + H2O [cytosol] + Potassium [extracellular space] => ADP [cytosol] + H+ [cytosol] + Potassium [cytosol] + Phosphate [cytosol]. Potassium ABC transporter (EC 3.6.3.10, 3.6.3.12), encoded by k141_68_197 or k141_68_198 or (k141_68_197 and k141_68_198) or (k141_68_197 and k141_68_198 and k141_68_199). Rhea 16777, 16778; MetaNetX MNXR100657.
- ATP [cytosol] + H2O [cytosol] + L-Leucine [extracellular space] => ADP [cytosol] + H+ [cytosol] + L-Leucine [cytosol] + Phosphate [cytosol]. L-leucine transport via ABC system, encoded by k141_19_232 or k141_30_19 or k141_50_28. Rhea 29807, 29808; MetaNetX MNXR101054.
- L-Leucine [periplasm] + Sodium [periplasm] <=> L-Leucine [cytosol] + Sodium [cytosol]. L-leucine transport in via sodium symport, no gene assigned. Rhea 29263, 29264; MetaNetX MNXR101056.
- ATP [cytosol] + H2O [cytosol] + Laminaribiose [extracellular space] => ADP [cytosol] + H+ [cytosol] + Laminaribiose [cytosol] + Phosphate [cytosol]. Laminoribiose transport via ABC-transporter, no gene assigned. MetaNetX MNXR101099.
- Maltose [extracellular space] + Phosphoenolpyruvate [cytosol] => Maltose 6'-phosphate [cytosol] + Pyruvate [cytosol]. Maltose transport via PEP:Pyr PTS, encoded by k141_31_62. MetaNetX MNXR101363.
- 2 H+ [extracellular space] + L-Lactate [cytosol] + L-Malate [extracellular space] + Sodium [cytosol] => 2 H+ [cytosol] + L-Lactate [extracellular space] + L-Malate [cytosol] + Sodium [extracellular space]. Malate HNa lactate antiporter, encoded by k141_5_143. MetaNetX MNXR101369.
- ATP [cytosol] + H2O [cytosol] + Mannotriose (beta-1,4) [extracellular space] => ADP [cytosol] + H+ [cytosol] + Mannotriose (beta-1,4) [cytosol] + Phosphate [cytosol]. Mannotriose transport via ABC transporter, no gene assigned. MetaNetX MNXR101398.
- D-Mannose [extracellular space] + Phosphoenolpyruvate [cytosol] => D-Mannose 6-phosphate [cytosol] + Pyruvate [cytosol]. D-mannose transport via PEP:Pyr PTS, encoded by k141_31_62. MetaNetX MNXR101401.
- ATP [cytosol] + H2O [cytosol] + D-Methionine [extracellular space] => ADP [cytosol] + H+ [cytosol] + D-Methionine [cytosol] + Phosphate [cytosol]. D-methionine transport via ABC system, encoded by k141_13_165 or k141_19_45 or k141_40_25. Rhea 29767, 29768; MetaNetX MNXR101472.
- ATP [cytosol] + H2O [cytosol] + L Methionine S oxide [extracellular space] => ADP [cytosol] + H+ [cytosol] + L Methionine S oxide [cytosol] + Phosphate [cytosol]. L methionine S oxide transport via ABC system, encoded by k141_13_165 or k141_19_45. MetaNetX MNXR101482.
- ATP [cytosol] + H2O [cytosol] + L-Methionine [extracellular space] => ADP [cytosol] + H+ [cytosol] + L-Methionine [cytosol] + Phosphate [cytosol]. L-methionine transport via ABC system, encoded by k141_13_165 or k141_19_232 or k141_19_45 or k141_40_25 or k141_50_28. Rhea 29779, 29780; MetaNetX MNXR101489.
- Magnesium [cytosol] <=> Magnesium [extracellular space]. Magnesium transport in/out via permease (no H+), encoded by k141_19_206 or k141_30_86 or k141_37_46. Rhea 29827, 29828; MetaNetX MNXR101507.
- D-Mannitol [extracellular space] + Phosphoenolpyruvate [cytosol] => D-Mannitol 1-phosphate [cytosol] + Pyruvate [cytosol]. Mannitol transport via PEP:Pyr PTS, encoded by k141_31_60 or (k141_31_60 and k141_31_62). MetaNetX MNXR101677.
- ATP [cytosol] + H2O [cytosol] + Methanesulfonate [extracellular space] => ADP [cytosol] + H+ [cytosol] + Methanesulfonate [cytosol] + Phosphate [cytosol]. Methanesulfonate transport via ABC system, encoded by k141_53_207. MetaNetX MNXR101741.
- 4 H+ [cytosol] + Sodium [cytosol] + Nicotinamide adenine dinucleotide - reduced [cytosol] + Ubiquinone-8 [cytosol] => 3 H+ [periplasm] + Sodium [periplasm] + Nicotinamide adenine dinucleotide [cytosol] + Ubiquinol-8 [cytosol]. NADH: quinone oxidoreductas, NQR-type, encoded by k141_13_10 and k141_13_11 and k141_13_12 and k141_13_14. MetaNetX MNXR101878.
- 2 H+ [extracellular space] + Sodium [cytosol] => 2 H+ [cytosol] + Sodium [extracellular space]. Sodium proton antiporter (H:NA is 2), encoded by k141_66_50 or k141_68_464 or (k141_5_143 and k141_66_50). Rhea 29251, 29252; MetaNetX MNXR101915.
- H+ [periplasm] + Octadecanoate (n-C18:0) [periplasm] => H+ [cytosol] + Octadecanoate (n-C18:0) [cytosol]. Octadecanoate transport via proton symport, no gene assigned. MetaNetX MNXR102142.
- H+ [periplasm] + Octadecenoate (n-C18:1) [periplasm] => H+ [cytosol] + Octadecenoate (n-C18:1) [cytosol]. Octadecenoate transport via proton symport, no gene assigned. MetaNetX MNXR102143.
- Oxalate [extracellular space] <=> Oxalate [cytosol]. OXAt_1, no gene assigned.
- H2O [cytosol] + Sodium [cytosol] + Diphosphate [cytosol] => H+ [cytosol] + Sodium [extracellular space] + 2 Phosphate [cytosol]. Inorganic diphosphatase (sodium translocation), encoded by k141_13_9. MetaNetX MNXR103072.
- Propanoyl phosphate [extracellular space] <=> Propanoyl phosphate [cytosol]. Propanoyl phosphate transport (transport mechanism unknown - evidence from biolog data), no gene assigned.
- ATP [cytosol] + H2O [cytosol] + L-Proline [extracellular space] => ADP [cytosol] + H+ [cytosol] + Phosphate [cytosol] + L-Proline [cytosol]. L-proline transport via ABC system, encoded by k141_19_232 or k141_30_19 or k141_35_19 or k141_50_28 or k141_68_88. Rhea 29815, 29816; MetaNetX MNXR103210.
- ATP [cytosol] + H2O [cytosol] + Putrescine [extracellular space] => ADP [cytosol] + H+ [cytosol] + Phosphate [cytosol] + Putrescine [cytosol]. Putrescine transport via ABC system (EC 3.6.3.31), encoded by k141_13_165 or k141_13_42 or k141_31_34 or k141_35_19. Rhea 29995, 29996; MetaNetX MNXR103338.
- H+ [extracellular space] + Raffinose [extracellular space] => H+ [cytosol] + Raffinose [cytosol]. Raffinose transport in via proton symport, no gene assigned. MetaNetX MNXR103416.
- ATP [cytosol] + H2O [cytosol] + L-Serine [periplasm] => ADP [cytosol] + H+ [cytosol] + Phosphate [cytosol] + L-Serine [cytosol]. L-serine transport via ABC system (periplasm), encoded by k141_30_19. MetaNetX MNXR104351.
- ATP [cytosol] + H2O [cytosol] + Iron bound extracellular staphyloferrin A [extracellular space] => ADP [cytosol] + Fe2+ [cytosol] + H+ [cytosol] + Phosphate [cytosol] + Staphyloferrin A [cytosol]. Siderophore Mediated Iron Acquisition: Staphyloferrin B transport via ABC, encoded by k141_68_355.
- ATP [cytosol] + H2O [cytosol] + Staphyloferrin A [cytosol] => ADP [cytosol] + H+ [cytosol] + Phosphate [cytosol] + Staphyloferrin A [extracellular space]. Siderophore Mediated Iron Acquisition: Staphyloferrin A export, encoded by k141_68_355.
- H+ [extracellular space] + Sulfate [extracellular space] => H+ [cytosol] + Sulfate [cytosol]. Sulfate transport in via proton symport, encoded by k141_66_37. Rhea 28574, 28575; MetaNetX MNXR104466.
- ATP [cytosol] + H2O [cytosol] + Spermidine [extracellular space] => ADP [cytosol] + H+ [cytosol] + Phosphate [cytosol] + Spermidine [cytosol]. Spermidine transport via ABC system (EC 3.6.3.31), encoded by k141_13_165 or k141_13_42. Rhea 29999, 30000; MetaNetX MNXR104494.
- Phosphoenolpyruvate [cytosol] + Sucrose [extracellular space] => Pyruvate [cytosol] + Sucrose 6-phosphate [cytosol]. Sucrose transport via PEP:Pyr PTS, encoded by k141_31_62. MetaNetX MNXR104643.
- ATP [cytosol] + H2O [cytosol] + Sulfate [extracellular space] => ADP [cytosol] + H+ [cytosol] + Phosphate [cytosol] + Sulfate [cytosol]. Sulfate transport via ABC system (EC 3.6.3.25), encoded by k141_13_165 or k141_50_28 or k141_66_37 or (k141_50_28 and k141_66_37). Rhea 10192, 10193; MetaNetX MNXR104655.
- D-tartrate [extracellular space] <=> D-tartrate [cytosol]. D-tartrate transport (transport mechanism unknown - evidence from biolog data), no gene assigned.
- ATP [cytosol] + H2O [cytosol] + Thiamin [extracellular space] => ADP [cytosol] + H+ [cytosol] + Phosphate [cytosol] + Thiamin [cytosol]. Thiamine transport via ABC system, encoded by k141_53_73. MetaNetX MNXR138862.
- Phosphoenolpyruvate [cytosol] + Trehalose [extracellular space] => Pyruvate [cytosol] + Alpha,alpha'-Trehalose 6-phosphate [cytosol]. Trehalose transport via PEP:Pyr PTS (EC 2.7.1.69), encoded by k141_31_62. MetaNetX MNXR104931.
- ATP [cytosol] + H2O [cytosol] + Thiosulfate [extracellular space] => ADP [cytosol] + H+ [cytosol] + Phosphate [cytosol] + Thiosulfate [cytosol]. Thiosulfate transport via ABC system (EC 3.6.3.25), encoded by k141_50_28 and k141_66_37. Rhea 29871, 29872; MetaNetX MNXR104964.
- ATP [cytosol] + H2O [cytosol] + L-Valine [extracellular space] => ADP [cytosol] + H+ [cytosol] + Phosphate [cytosol] + L-Valine [cytosol]. L-valine transport via ABC system, encoded by k141_19_232 or k141_30_19 or k141_50_28. Rhea 29803, 29804; MetaNetX MNXR105187.
- ATP [cytosol] + H2O [cytosol] + Xylotriose [extracellular space] => ADP [cytosol] + H+ [cytosol] + Phosphate [cytosol] + Xylotriose [cytosol]. Xylotriose ABC transport, no gene assigned. MetaNetX MNXR105250.
- ATP [cytosol] + H2O [cytosol] + Xylan (4 backbone units, 1 glcur side chain) [extracellular space] => ADP [cytosol] + H+ [cytosol] + Phosphate [cytosol] + Xylan (4 backbone units, 1 glcur side chain) [cytosol]. Oligo-xylan ABC transport, no gene assigned. MetaNetX MNXR105251.
- ATP [cytosol] + H2O [cytosol] + Xylobiose [extracellular space] => ADP [cytosol] + H+ [cytosol] + Phosphate [cytosol] + Xylobiose [cytosol]. Xylobiose ABC transport, no gene assigned. MetaNetX MNXR105252.
- ATP [cytosol] + H2O [cytosol] + D-Xylose [extracellular space] => ADP [cytosol] + H+ [cytosol] + Phosphate [cytosol] + D-Xylose [cytosol]. D-xylose transport via ABC system, encoded by k141_19_45. Rhea 29899, 29900; MetaNetX MNXR105268.
- H+ [extracellular space] + D-Xylose [extracellular space] => H+ [cytosol] + D-Xylose [cytosol]. D-xylose transport in via proton symport, encoded by k141_42_19 or k141_68_205. Rhea 28959, 28960; MetaNetX MNXR105271.
- Folate [extracellular space] => Folate [cytosol]. Facilitated diffusion, no gene assigned. MetaNetX MNXR105408.
- R Acetoin [extracellular space] + ATP [cytosol] + H2O [cytosol] => R Acetoin [cytosol] + ADP [cytosol] + H+ [cytosol] + Phosphate [cytosol]. Acetoin transport via ABC system, encoded by k141_19_232 or (k141_19_232 and k141_40_23 and k141_68_88). MetaNetX MNXR95424.
- R Acetoin [cytosol] + ATP [cytosol] + H2O [cytosol] => R Acetoin [extracellular space] + ADP [cytosol] + H+ [cytosol] + Phosphate [cytosol]. Acetoin efflux  via ABC system, encoded by k141_19_232 and k141_40_23 and k141_68_88. MetaNetX MNXR95425.
- Co2+ [cytosol] <=> Co2+ [extracellular space]. Cobalt (Co+2) transport via diffusion (extracellular to cytoplasm), encoded by k141_19_206 or k141_37_46. Rhea 28578, 28579; MetaNetX MNXR96821.
- ATP [cytosol] + Co2+ [extracellular space] + H2O [cytosol] => ADP [cytosol] + Co2+ [cytosol] + H+ [cytosol] + Phosphate [cytosol]. Cobalt transport via ABC system, encoded by k141_53_207. Rhea 32779, 32780; MetaNetX MNXR96862.
- ATP [cytosol] + Copper [extracellular space] + H2O [cytosol] => ADP [cytosol] + Copper [cytosol] + H+ [cytosol] + Phosphate [cytosol]. Copper transport via ABC system (EC 3.6.3.4), encoded by k141_68_198. Rhea 10376, 10377; MetaNetX MNXR96952.
- ATP [cytosol] + Copper [cytosol] + H2O [cytosol] => ADP [cytosol] + Copper [extracellular space] + H+ [cytosol] + Phosphate [cytosol]. Copper export via ATPase (EC 3.6.3.4), encoded by k141_68_198 or k141_68_93 or (k141_68_198 and k141_68_93). Rhea 10376, 10377; MetaNetX MNXR96950.
- ATP [cytosol] + H2O [cytosol] + Manganese [extracellular space] => ADP [cytosol] + H+ [cytosol] + Manganese [cytosol] + Phosphate [cytosol]. Manganese transport via ABC system (EC 3.6.3.35), encoded by k141_53_16 or k141_53_50 or (k141_13_42 and k141_53_110) or (k141_13_41 and k141_53_110 and k141_53_50). Rhea 17365, 17366; MetaNetX MNXR101680.
- 2 H+ [extracellular space] + Manganese [cytosol] => 2 H+ [cytosol] + Manganese [extracellular space]. Mn2t, encoded by k141_66_2.
- H+ [extracellular space] + Manganese [extracellular space] => H+ [cytosol] + Manganese [cytosol]. Manganese transport in via proton symport, encoded by k141_66_2. Rhea 29007, 29008; MetaNetX MNXR101681.
- ATP [cytosol] + H2O [cytosol] + Molybdate [extracellular space] => ADP [cytosol] + H+ [cytosol] + Molybdate [cytosol] + Phosphate [cytosol]. Molybdate transport via ABC system (EC 3.6.3.29), encoded by k141_29_10 or k141_50_28 or k141_68_272. Rhea 22020, 22021; MetaNetX MNXR101689.
- ATP [cytosol] + H2O [cytosol] + Molybdate [cytosol] => ADP [cytosol] + H+ [cytosol] + Molybdate [extracellular space] + Phosphate [cytosol]. T06232b (EC 3.6.3.29), encoded by k141_29_10.
- ATP [cytosol] + H2O [cytosol] + Nickel [extracellular space] => ADP [cytosol] + H+ [cytosol] + Nickel [cytosol] + Phosphate [cytosol]. Nickel transport via ABC system (EC 3.6.3.24), encoded by k141_40_25. Rhea 15557, 15558; MetaNetX MNXR101959.
- Nickel [cytosol] <=> Nickel [extracellular space]. Nickel transport in/out via permease(noH+), encoded by k141_19_206. Rhea 29831, 29832; MetaNetX MNXR101958.
- H+ [extracellular space] + Potassium [extracellular space] + Zinc [cytosol] => H+ [cytosol] + Potassium [cytosol] + Zinc [extracellular space]. Zinc transport out via antiport, encoded by k141_68_34. MetaNetX MNXR105279.
- ATP [cytosol] + H2O [cytosol] + Zinc [extracellular space] => ADP [cytosol] + H+ [cytosol] + Phosphate [cytosol] + Zinc [cytosol]. Zinc transport via ABC system (EC 3.6.3.5), encoded by k141_53_110 or k141_53_50 or (k141_53_110 and k141_53_50) or (k141_13_41 and k141_53_110 and k141_53_50). Rhea 29795, 29796; MetaNetX MNXR105281.

Genes: k141_31_62, k141_19_232, k141_40_23, k141_68_88, k141_30_19, k141_50_28, k141_68_205, k141_40_25, k141_5_214, k141_68_198, k141_68_93, k141_68_34, k141_19_163, k141_35_19, k141_19_206, k141_37_46, k141_53_207, k141_13_165, k141_35_84, k141_68_233, k141_53_176, k141_31_44, k141_68_355, k141_53_50, k141_68_356, k141_68_400, k141_13_132, k141_53_236, k141_53_104, k141_19_45, k141_35_11, k141_35_15, k141_68_197, k141_68_199, k141_5_143, k141_30_86, k141_31_60, k141_53_16, k141_13_42, k141_53_110, k141_13_41, k141_66_2, k141_29_10, k141_68_272, k141_13_10, k141_13_11, k141_13_12, k141_13_14, k141_66_50, k141_68_464, k141_13_9, k141_31_34, k141_66_37, k141_53_73, k141_42_19